411485.10 (emmamglass/ProbioticsAndWomensHealth): Streptomycin biosynthesis
Organism: Faecalibacterium prausnitzii M21/2
5 reactions and 11 genes.
The model file names no subsystems; reactions are grouped by the subsystem or pathway that their identifiers have in BiGG, VMH, KEGG or MetaCyc, so a group may be only a fragment of its pathway.
The model names genes by KEGG entries, such as xyl:ET495_09035. These are probably homologs, not this organism's own genes.

1. Dttp:Alpha-D-Glucose-1-Phosphate Thymidylyltransferase, EC 2.7.7.24
   Glucose-1-phosphate + TTP ⇌ dTDPglucose + PPi  (cytosol)
   Genes: xyl:ET495_09035 or fpa:FPR_02850

2. Dtdp-Glucose 4,6-Dehydratase, EC 4.2.1.46
   dTDPglucose → dTDP-4-oxo-6-deoxy-D-glucose + H2O  (cytosol)
   Genes: fpra:CG447_05930

3. dTDP-4-dehydro-6-deoxy-D-glucose 3,5-epimerase, EC 5.1.3.13
   dTDP-4-oxo-6-deoxy-D-glucose ⇌ dTDP-4-oxo-L-rhamnose  (cytosol)
   Genes: fpa:FPR_12770

4. Dtdp-4-Dehydrorhamnose Reductase, EC 1.1.1.133
   dTDP-4-oxo-L-rhamnose + NADPH + H+ ⇌ dTDP-rhamnose + NADP  (cytosol)
   Genes: fpa:FPR_02860 or fpa:FPR_30860

5. Hexokinase, EC 2.7.1.1, 2.7.1.2
   ATP + D-Glucose ⇌ ADP + H+ + D-glucose-6-phosphate  (cytosol)
   Genes: fpa:FPR_16210 or myl:C3E77_01360 or aon:DEH84_11885 or jag:GJA_2998 or fpa:FPR_18470